A KEGG organism pathway
Organism: Chryseobacterium sp. PMSZPI (Prokaryotes > Bacteria > Bacteroidota > Chryseobacterium)
Projected from a reference pathway through KEGG orthologs, so not all of it need apply to this organism.
Only part of this genome's gene assignments is listed here.

[Reactions]
* 3-Hydroxyanthranilate => Cinnavalininate. 2 3-Hydroxyanthranilate + 4 Oxygen <=> Cinnavalininate + 2 Superoxide + 2 Hydrogen peroxide + 2 H+ (R02670, EC 1.11.1.21). Catalysed by catalase-peroxidase: katG (ACL0VS_04865).
* 2-Oxoadipate => Glutaryl-CoA. 2-Oxoadipate + CoA + NAD+ <=> Glutaryl-CoA + CO2 + NADH + H+ (R01933, EC 1.2.1.-). Catalysed by dihydrolipoyl dehydrogenase: lpdA (ACL0VS_00590), lpdA (ACL0VS_02130), lpdA (ACL0VS_17030).

This pathway is Tryptophan metabolism - Chryseobacterium sp. PMSZPI.
KEGG pathway chrr00380
Class: Metabolism > Amino acid metabolism
